Glycine, serine and threonine metabolism in an organism or community that the file does not name
Subsystem of Bproducta.tcds.top4.gramPosN.cim8.manual (NoraBeier/cAAMsGEMs_of_SIHUMIx), a genome-scale metabolic model of an organism or community that the file does not name. It holds 3 reactions and 1 gene.
The model file names no subsystems; reactions are grouped by the subsystem or pathway that their identifiers have in BiGG, VMH, KEGG or MetaCyc, so a group may be only a fragment of its pathway.

- Choline + NADP+ -> Betaine aldehyde + H+ + NADPH in the cytosol. CHOLD3, encoded by lcl_CP039126_1_prot_QMW76753_1_719.
- Betaine aldehyde + H2O + NAD+ -> Glycine betaine + 2 H+ + NADH in the cytosol. Betaine-aldehyde dehydrogenase (EC 1.2.1.8), no gene assigned.
- Glycine + H+ + Succinyl-CoA <-> 5-Amino-4-oxopentanoate + CO2 + CoA in the cytosol. ALAS, no gene assigned.